Path2Models BMID000000141007: Ethylbenzene degradation
Organism: Bradyrhizobium sp. (strain ORS278)
2 reactions and 14 genes.
The model assigns no subsystems; reactions are grouped by the KEGG pathway of their KEGG reaction, so a group may be only a fragment of its pathway. Arrows are two-way because the pipeline did not curate directions.

reaction | equation | compartment | EC | gene rule | PMID
MNXR16109_i: R05440 | H(+) + NADH(2-) + ethylbenzene + dioxygen <=> cis-1,2-dihydro-3-ethylcatechol + NAD(+) | intracellular | 1.14.12.- | BRADO2481 or BRADO2491 or BRADO3963 or BRADO4349 | -
MNXR59866_i: R05506 | CoA + 3-oxo-3-phenylpropionyl-CoA <=> acetyl-CoA(4-) + benzoyl-CoA | intracellular | 2.3.1.-, 2.3.1.16 | BRADO2056 or BRADO3385 or BRADO4106 or BRADO4297 or BRADO5159 or BRADO5161 or BRADO5367 or BRADO5639 or BRADO5978 or BRADO6261 | -

Genes: BRADO2481, BRADO2491, BRADO3963, BRADO4349, BRADO2056, BRADO3385, BRADO4106, BRADO4297, BRADO5159, BRADO5161, BRADO5367, BRADO5639, BRADO5978, BRADO6261